Fatty Acid Degradation in Bordetella parapertussis Bpp5
Subsystem of KBase model GCF_000317935.1, a genome-scale metabolic model of Bordetella parapertussis Bpp5. It holds 5 reactions and 35 genes.
The model file names no subsystems; reactions are grouped by the subsystem or pathway that their identifiers have in BiGG, VMH, KEGG or MetaCyc, so a group may be only a fragment of its pathway.

1. (S)-3-Hydroxybutanoyl-CoA:NAD+ oxidoreductase (rxn01451_c0), EC 1.1.1.211, 1.1.1.35
   NAD + (S)-3-Hydroxybutyryl-CoA ⇌ NADH + H+ + Acetoacetyl-CoA  (cytosol)
   Genes: BN117_4351 and BN117_4183 and BN117_1884 and BN117_1495

2. Acetyl-CoA:acetyl-CoA C-acetyltransferase (rxn00178_c0), EC 2.3.1.9
   2 Acetyl-CoA ⇌ CoA + Acetoacetyl-CoA  (cytosol)
   Genes: (BN117_2550 and BN117_1498 and BN117_1586 and BN117_0623 and BN117_4494 and BN117_4350 and BN117_1494) or (BN117_2550 and BN117_1943 and BN117_1498 and BN117_0574 and BN117_0623 and BN117_1586 and BN117_4350 and BN117_3110 and BN117_1894 and BN117_1494)

3. (S)-3-Hydroxybutanoyl-CoA 3-epimerase (rxn02345_c0), EC 5.1.2.3
   (S)-3-Hydroxybutyryl-CoA ⇌ (R)-3-Hydroxybutanoyl-CoA  (cytosol)
   Genes: BN117_4351

4. (S)-3-Hydroxybutanoyl-CoA hydro-lyase (rxn02167_c0), EC 4.2.1.-, 4.2.1.17, 4.2.1.55
   (S)-3-Hydroxybutyryl-CoA ⇌ H2O + Crotonyl-CoA  (cytosol)
   Genes: BN117_2139 and BN117_3750 and BN117_0806 and BN117_4016 and BN117_4351 and BN117_3862 and BN117_4189 and BN117_4188 and BN117_1030 and BN117_0589 and BN117_1258 and BN117_0358 and BN117_0708 and BN117_0720 and BN117_0622 and BN117_2162 and BN117_0619 and BN117_1495 and BN117_1151 and BN117_4178 and BN117_4214

5. Butanoyl-CoA:oxygen 2-oxidoreductase (rxn00872_c0), EC 1.3.3.6, 1.3.8.1, 1.3.99.-
   Crotonyl-CoA + FADH2 → FAD + H+ + Butyryl-CoA  (cytosol)
   Genes: BN117_4492